Riboflavin metabolism in Homo sapiens
Subsystem of ecModel (SysBioChalmers/EnzymeConstrained_humanModels), a genome-scale metabolic model of Homo sapiens. It holds 9 reactions and 8 genes.

1. (No1) (HMR_6509No1)
   FAD [cytosol] + H2O [cytosol] + 4.2735e-07 prot_P22413 [extracellular] -> AMP [cytosol] + FMN [cytosol] + 2 H+ [cytosol]
   Genes: ENPP1

2. (arm) (arm_HMR_6507)
   FMN + H2O -> pmet_HMR_6507  (cytosol)
   Genes: ACP3 or ACP1 or PXYLP1 or ACP6

3. (No1) (HMR_6507No1)
   9.6117e-07 prot_P15309 [extracellular] + pmet_HMR_6507 [cytosol] -> Pi [cytosol] + riboflavin [cytosol]
   Genes: ACP3

4. (No1) (HMR_6506No1)
   ATP [cytosol] + riboflavin [cytosol] + 0.0027778 prot_Q969G6 [extracellular] -> ADP [cytosol] + FMN [cytosol] + H+ [cytosol]
   Genes: RFK

5. (No1) (HMR_6508No1)
   ATP [cytosol] + FMN [cytosol] + H+ [cytosol] + 3.7534e-05 prot_Q8NFF5 [extracellular] -> FAD [cytosol] + PPi [cytosol]
   Genes: FLAD1

6. (No2) (HMR_6507No2)
   1.0767e-06 prot_P24666 [extracellular] + pmet_HMR_6507 [cytosol] -> Pi [cytosol] + riboflavin [cytosol]
   Genes: ACP1

7. (No3) (HMR_6507No3)
   0.00033793 prot_Q8TE99 [extracellular] + pmet_HMR_6507 [cytosol] -> Pi [cytosol] + riboflavin [cytosol]
   Genes: PXYLP1

8. (No4) (HMR_6507No4)
   1.1574e-06 prot_Q9NPH0 [extracellular] + pmet_HMR_6507 [cytosol] -> Pi [cytosol] + riboflavin [cytosol]
   Genes: ACP6

9. (No1) (HMR_6511No1)
   FAD [cytosol] + H+ [cytosol] + NADPH [cytosol] + 0.00092593 prot_P30043 [extracellular] -> FADH2 [cytosol] + NADP+ [cytosol]
   Genes: BLVRB